AGORA2 Bacillus atrophaeus Detrick 2: Cell wall biosynthesis
Organism: Bacillus atrophaeus Detrick 2
78 reactions and 55 genes.

- CMP + 2 H+ + Plasmenylethanolamine <=> 1-Alkenyl-2-acylglycerol + CDP-ethanolamine(1-) in the cytosol. R07384, encoded by BATRDET2_RS17485 or WP_003329057.1. MetaNetX MNXR17268.
- N-Acetyl-beta-D-mannosaminyl-1,4-N-acetyl-D- glucosaminyldiphosphoundecaprenol + 45 CDPglycerol <=> 45 CMP + 45 H+ + Prenol-45n teichoic acid in the cytosol. CDP-glycerol polyglycerophosphate glycerophosphotransferase, encoded by BATRDET2_RS01165 and (BATRDET2_RS01180 or BATRDET2_RS01185 or BATRDET2_RS11270 or BATRDET2_RS11280). MetaNetX MNXR28650.
- 45 D-alanine + 45 ATP + Prenol-45n teichoic acid => 45 AMP + 45 H2O + 45 Diphosphate + Prenol-45n teichoic acid-alanine substituted in the cytosol. D-alanine-polyphosphoribitol ligase, encoded by BATRDET2_RS07980 and (WP_003326358.1 or BATRDET2_RS07975) and BATRDET2_RS07965 and BATRDET2_RS07970. MetaNetX MNXR28649.
- Peptidoglycan polymer (n-1 subunits) + Prenol-45n teichoic acid-alanine substituted <=> glycerol teichoic acid (n=45), linked, D-ala substituted + Undecaprenyl phosphate in the cytosol. Teichoic acid D-alanine substituted export, encoded by (BATRDET2_RS01195 or BATRDET2_RS11260) and BATRDET2_RS01190. MetaNetX MNXR28654.
- UDP-N-acetyl-alpha-D-glucosamine(2-) + Undecaprenyl phosphate => UMP + Undecaprenyl diphospho N-acetyl-glucosamine in the cytosol. UDP-N-acetylglucosamine:undecaprenylphosphate N-acetylglucosamine -1-phosphate transferase (EC 2.7.8.33), encoded by BATRDET2_RS01275. MetaNetX MNXR81467.
- H2O + 30 UDP-N-acetyl-D-galactosamine(2-) + 30 UDPglucose <=> minor teichoic acid (acetylgalactosamine glucose phosphate, n=30) + 30 UDP + 30 UMP in the cytosol. Minor teichoic acid synthesis (n=30), no gene assigned. MetaNetX MNXR84311.
- 45 UDP-N-acetyl-D-galactosamine(2-) + 45 UDP-D-glucuronate <=> 45 H+ + teichuronic acid (GlcA + GalNac, 45 repeating unit) + 45 UDP + 45 UMP in the cytosol. teichuronic acid n=45 unlinked GalNAc-GlcA repeated, encoded by BATRDET2_RS01255 and BATRDET2_RS01240 and BATRDET2_RS01265 and BATRDET2_RS01260 and BATRDET2_RS01270 and BATRDET2_RS01245. MetaNetX MNXR67395.
- UDP-N-acetylmuramoyl-L-alanyl-gamma-D-glutamyl-L-lysyl-D-alanyl-D-alanine + Undecaprenyl phosphate => Undecaprenyl-diphospho-N-acetylmuramoyl-L-alanyl-gamma-D-glutamyl-L-lysyl-D-alanyl-D-alanine + UMP in the cytosol. phospho-N-acetylmuramoyl-pentapeptide-transferase (gamma-glutamate) (EC 2.7.8.13), encoded by WP_003329057.1 or BATRDET2_RS17485. MetaNetX MNXR55822.
- Undecaprenyl-diphospho-N-acetylmuramoyl-L-alanyl-gamma-D-glutamyl-L-lysyl-D-alanyl-D-alanine + UDP-N-acetyl-alpha-D-glucosamine(2-) => H+ + Undecaprenyl-diphospho-N-acetylmuramoyl-(N-acetylglucosamine)-L-alanyl-gamma-D-glutamyl-L-lysyl-D-alanyl-D-alanine + UDP in the cytosol. UDP-N-acetylglucosamine-N-acetylmuramyl-(pentapeptide)pyrophosphoryl-undecaprenol N-acetylglucosamine transferase (EC 2.4.1.227), encoded by BATRDET2_RS17500 or WP_003329051.1. MetaNetX MNXR55984.
- ATP + Ammonium + Undecaprenyl-diphospho-N-acetylmuramoyl-(N-acetylglucosamine)-L-alanyl-gamma-D-glutamyl-L-lysyl-D-alanyl-D-alanine => ADP + H+ + phosphate + Undecaprenyl-diphospho-N-acetylmuramoyl-(N-acetylglucosamine)-L-alanyl-D-isoglutaminyl-L-lysyl-D-alanyl-D-alanine in the cytosol. glutamine synthetase (uaaGgla) (EC 6.3.1.2), encoded by BATRDET2_RS15805. MetaNetX MNXR83020.
- Undecaprenyl phosphate + UDP-N-acetylmuramoyl-L-alanyl-D-glutamyl-meso-2,6-diaminopimeloyl-D-alanyl-D-alanine => Undecaprenyl-diphospho-N-acetylmuramoyl-L-alanyl-D-glutamyl-meso-2,6-diaminopimeloyl-D-alanyl-D-alanine + UMP in the cytosol. phospho-N-acetylmuramoyl-pentapeptide-transferase (meso-2,6-diaminopimelate) (EC 2.7.8.13), encoded by WP_003329057.1 or BATRDET2_RS17485. MetaNetX MNXR4101.
- UDP-N-acetyl-alpha-D-glucosamine(2-) + Undecaprenyl-diphospho-N-acetylmuramoyl-L-alanyl-D-glutamyl-meso-2,6-diaminopimeloyl-D-alanyl-D-alanine => H+ + Undecaprenyl-diphospho-N-acetylmuramoyl-(N-acetylglucosamine)-L-ala-D-glu-meso-2,6-diaminopimeloyl-D-ala-D-ala + UDP in the cytosol. UDP-N-acetylglucosamine-N-acetylmuramyl-(pentapeptide)pyrophosphoryl-undecaprenol N-acetylglucosamine transferase (EC 2.4.1.227), encoded by BATRDET2_RS17500 or WP_003329051.1. MetaNetX MNXR55985.
- ATP + Ammonium + Undecaprenyl-diphospho-N-acetylmuramoyl-(N-acetylglucosamine)-L-ala-D-glu-meso-2,6-diaminopimeloyl-D-ala-D-ala => ADP + H+ + phosphate + Undecaprenyl-diphospho-N-acetylmuramoyl-(N-acetylglucosamine)-L-alanyl-D-glutaminyl-meso-2,6-diaminopimeloyl-D-alanyl-D-alanine in the cytosol. glutamine synthetase (uaagmda) (EC 6.3.1.2), encoded by BATRDET2_RS15805. MetaNetX MNXR83021.
- Peptidoglycan polymer (n-1 subunits) + H+ + Undecaprenyl-diphospho-N-acetylmuramoyl-(N-acetylglucosamine)-L-ala-D-glu-meso-2,6-diaminopimeloyl-D-ala-D-ala => Peptidoglycan polymer (n subunits) + CO2 + Undecaprenyl diphosphate in the cytosol. Peptidoglycan subunit synthesis, encoded by BATRDET2_RS08350 or BATRDET2_RS06110 or BATRDET2_RS07505 or BATRDET2_RS09490. MetaNetX MNXR67415.
- H2O + Undecaprenyl diphosphate => H+ + phosphate + Undecaprenyl phosphate in the cytosol. undecaprenyl-diphosphatase (EC 3.6.1.27), encoded by AAHT65_RS04095 or BATRDET2_RS08150 or WP_013390637.1. MetaNetX MNXR55989.
- Peptidoglycan polymer (n-1 subunits) + Prenol-45n teichoic acid-glucose substituted <=> glycerol teichoic acid (n=45), linked, glucose substituted + Undecaprenyl phosphate in the cytosol. Teichoic acid glucose substituted export, encoded by (BATRDET2_RS01195 or BATRDET2_RS11260) and BATRDET2_RS01190. MetaNetX MNXR28653.
- Peptidoglycan polymer (n-1 subunits) + Prenol-45n teichoic acid <=> glycerol teichoic acid (n=45), linked, unsubstituted + Undecaprenyl phosphate in the cytosol. Teichoic acid unsubstituted export, encoded by (BATRDET2_RS11260 or BATRDET2_RS01195) and BATRDET2_RS01190. MetaNetX MNXR28652.
- Prenol-45n teichoic acid + 45 UDPglucose <=> 45 H+ + Prenol-45n teichoic acid-glucose substituted + 45 UDP in the cytosol. Polyglycerol-phosphate alpha-glucosyltransferase, no gene assigned. MetaNetX MNXR80491.
- Ethanolamine => Acetaldehyde + Ammonium in the cytosol. Ethanolamine ammonia-lyase (EC 4.3.1.7), encoded by BATRDET2_RS18045 or WP_003328473.1. Rhea 15316; KEGG R00749; MetaNetX MNXR97968.
- Ethanolamine + phosphate => (2-Aminoethyl)phosphonate + Hydrogen peroxide in the cytosol. Ethanolamine phosphorylase (EC 4.99.1.-), encoded by WP_003329007.1. MetaNetX MNXR15609.
- Acetyl-CoA + D-Glucosamine 1-phosphate => N-Acetyl-D-glucosamine 1-phosphate + CoA + H+ in the cytosol. glucosamine-1-phosphate N-acetyltransferase (EC 2.3.1.157), encoded by 720557.3.1014_5_4.peg. MetaNetX MNXR2417.
- ATP + Ammonium + Undecaprenyl-diphospho-N-acetylmuramoyl-(N-acetylglucosamine)-L-alanyl-D-glutamyl-L-lysyl-D-alanyl-D-alanine => ADP + H+ + phosphate + Undecaprenyl-diphospho-N-acetylmuramoyl-(N-acetylglucosamine)-L-alanyl-D-glutaminyl-L-lysyl-D-alanyl-D-alanine in the cytosol. glutamine synthetase (uaaAgld) (EC 6.3.1.2), encoded by BATRDET2_RS15805. MetaNetX MNXR83019.
- Glycerol 3-phosphate + fa6coa,Iso-C16:0 CoA Isohexadecanoyl-CoA <=> 1-hexadecanoyl-sn-glycerol 3-phosphate + CoA in the cytosol. Hexadecanoyl(palmitoyl)-glycerol-3-phosphate O-acyltransferase, encoded by plsY or (BATRDET2_RS15015 and BATRDET2_RS12370). MetaNetX MNXR80496.
- 1,2-Diisoheptadecanoyl-sn-glycerol + UDPglucose <=> H+ + Monoglucosyl-1,2 diisoheptadecanoylglycerol + UDP in the cytosol. isoheptadecanoyl-UDP-glucosyltransferase (monoglucosyl), encoded by BATRDET2_RS00505 or BATRDET2_RS16540. MetaNetX MNXR80528.
- Monoglucosyl-1,2 diisoheptadecanoylglycerol + UDPglucose <=> Diglucosyl-1,2 diisoheptadecanoylglycerol + H+ + UDP in the cytosol. isoheptadecanoyl-UDP-glucosyltransferase (diglucosyl), encoded by BATRDET2_RS00505 or BATRDET2_RS16540. MetaNetX MNXR80519.
- 24 CDPglycerol + Diglucosyl-1,2 diisoheptadecanoylglycerol <=> 24 CMP + 24 H+ + Isoheptadecanoyllipoteichoic acid (n=24), linked, unsubstituted in the cytosol. isoheptadecanoyl-lipoteichoic acid synthesis (n=24), linked, unsubstituted (EC 2.7.8.12), encoded by BATRDET2_RS11270 or BATRDET2_RS01185 or BATRDET2_RS01180 or BATRDET2_RS11280. MetaNetX MNXR28749.
- 24 D-alanine + 24 ATP + Isoheptadecanoyllipoteichoic acid (n=24), linked, unsubstituted => 24 AMP + 24 H2O + Isoheptadecanoyllipoteichoic acid (n=24), linked, D-alanine substituted + 24 Diphosphate in the cytosol. Isoheptadecanoyl-lipoteichoic acid synthesis n=24 unlinked D-alanine substituted, encoded by BATRDET2_RS07980. MetaNetX MNXR28776.
- Isoheptadecanoyllipoteichoic acid (n=24), linked, unsubstituted + 24 UDP-N-acetyl-alpha-D-glucosamine(2-) <=> 24 H+ + Isoheptadecanoyllipoteichoic acid (n=24), linked, N-acetyl-D-glucosamine + 24 UDP in the cytosol. isoheptadecanoyl-lipoteichoic acid synthesis (n=24), linked, N-acetylglucosamine substituted (EC 2.7.8.-), encoded by BATRDET2_RS01275. MetaNetX MNXR67457.
- 1,2-Diisopentadecanoyl-sn-glycerol + UDPglucose <=> H+ + Monoglucosyl-1,2 diisopentadecanoylglycerol + UDP in the cytosol. isopentadecanoyl-UDP-glucosyltransferase (monoglucosyl), encoded by BATRDET2_RS16540 or BATRDET2_RS00505. MetaNetX MNXR80531.
- Monoglucosyl-1,2 diisopentadecanoylglycerol + UDPglucose <=> Diglucosyl-1,2 diisopentadecanoylglycerol + H+ + UDP in the cytosol. isopentadecanoyl-UDP-glucosyltransferase (diglucosyl), encoded by BATRDET2_RS00505 or BATRDET2_RS16540. MetaNetX MNXR80522.
- 24 CDPglycerol + Diglucosyl-1,2 diisopentadecanoylglycerol <=> 24 CMP + 24 H+ + Isopentadecanoyllipoteichoic acid (n=24), linked, unsubstituted in the cytosol. isopentadecanoyl-lipoteichoic acid synthesis (n=24), linked, unsubstituted (EC 2.7.8.12), encoded by BATRDET2_RS11280 or BATRDET2_RS01180 or BATRDET2_RS11270 or BATRDET2_RS01185. MetaNetX MNXR28752.
- 24 D-alanine + 24 ATP + Isopentadecanoyllipoteichoic acid (n=24), linked, unsubstituted => 24 AMP + 24 H2O + Isopentadecanoyllipoteichoic acid (n=24), linked, D-alanine substituted + 24 Diphosphate in the cytosol. Isopentadecanoyl-lipoteichoic acid synthesis n=24 unlinked D-alanine substituted, encoded by BATRDET2_RS07980. MetaNetX MNXR28779.
- Isopentadecanoyllipoteichoic acid (n=24), linked, unsubstituted + 24 UDP-N-acetyl-alpha-D-glucosamine(2-) <=> 24 H+ + Isopentadecanoyllipoteichoic acid (n=24), linked, N-acetyl-D-glucosamine + 24 UDP in the cytosol. isopentadecanoyl-lipoteichoic acid synthesis (n=24), linked, N-acetylglucosamine substituted (EC 2.7.8.-), encoded by BATRDET2_RS01275. MetaNetX MNXR67460.
- 1,2-Diisotetradecanoyl-sn-glycerol + UDPglucose <=> H+ + Monoglucosyl-1,2 diisotetradecanoylglycerol + UDP in the cytosol. isotetradecanoyl-UDP-glucosyltransferase (monoglucosyl), encoded by BATRDET2_RS16540 or BATRDET2_RS00505. MetaNetX MNXR80530.
- Monoglucosyl-1,2 diisotetradecanoylglycerol + UDPglucose <=> Diglucosyl-1,2 diisotetradecanoylglycerol + H+ + UDP in the cytosol. isotetradecanoyl-UDP-glucosyltransferase (diglucosyl), encoded by BATRDET2_RS16540 or BATRDET2_RS00505. MetaNetX MNXR80521.
- 24 CDPglycerol + Diglucosyl-1,2 diisotetradecanoylglycerol <=> 24 CMP + 24 H+ + Isotetradecanoyllipoteichoic acid (n=24), linked, unsubstituted in the cytosol. isotetradecanoyl-lipoteichoic acid synthesis (n=24), linked, unsubstituted (EC 2.7.8.12), encoded by BATRDET2_RS11280 or BATRDET2_RS01180 or BATRDET2_RS01185 or BATRDET2_RS11270. MetaNetX MNXR28751.
- 24 D-alanine + 24 ATP + Isotetradecanoyllipoteichoic acid (n=24), linked, unsubstituted => 24 AMP + 24 H2O + Isotetradecanoyllipoteichoic acid (n=24), linked, D-alanine substituted + 24 Diphosphate in the cytosol. Isotetradecanoyl-lipoteichoic acid synthesis n=24 unlinked D-alanine substituted, encoded by BATRDET2_RS07980. MetaNetX MNXR28778.
- Isotetradecanoyllipoteichoic acid (n=24), linked, unsubstituted + 24 UDP-N-acetyl-alpha-D-glucosamine(2-) <=> 24 H+ + Isotetradecanoyllipoteichoic acid (n=24), linked, N-acetyl-D-glucosamine + 24 UDP in the cytosol. isotetradecanoyl-lipoteichoic acid synthesis (n=24), linked, N-acetylglucosamine substituted (EC 2.7.8.-), encoded by BATRDET2_RS01275. MetaNetX MNXR67459.
- 1,2-Diisohexadecanoyl-sn-glycerol + UDPglucose <=> H+ + Monoglucosyl-1,2 diisohexadecanoylglycerol + UDP in the cytosol. isohexadecanoyl-UDP-glucosyltransferase (monoglucosyl), encoded by BATRDET2_RS00505 or BATRDET2_RS16540. MetaNetX MNXR80533.
- Monoglucosyl-1,2 diisohexadecanoylglycerol + UDPglucose <=> Diglucosyl-1,2 diisohexadecanoylglycerol + H+ + UDP in the cytosol. isohexadecanoyl-UDP-glucosyltransferase (diglucosyl), encoded by BATRDET2_RS16540 or BATRDET2_RS00505. MetaNetX MNXR80524.
- 24 CDPglycerol + Diglucosyl-1,2 diisohexadecanoylglycerol <=> 24 CMP + 24 H+ + Isohexadecanoyllipoteichoic acid (n=24), linked, unsubstituted in the cytosol. isohexadecanoyl-lipoteichoic acid synthesis (n=24), linked, unsubstituted (EC 2.7.8.12), encoded by BATRDET2_RS11270 or BATRDET2_RS01185 or BATRDET2_RS01180 or BATRDET2_RS11280. MetaNetX MNXR28754.
- 24 D-alanine + 24 ATP + Isohexadecanoyllipoteichoic acid (n=24), linked, unsubstituted => 24 AMP + 24 H2O + Isohexadecanoyllipoteichoic acid (n=24), linked, D-alanine substituted + 24 Diphosphate in the cytosol. Isohexadecanoyl-lipoteichoic acid synthesis n=24 unlinked D-alanine substituted, encoded by BATRDET2_RS07980. MetaNetX MNXR28781.
- Isohexadecanoyllipoteichoic acid (n=24), linked, unsubstituted + 24 UDP-N-acetyl-alpha-D-glucosamine(2-) <=> 24 H+ + Isohexadecanoyllipoteichoic acid (n=24), linked, N-acetyl-D-glucosamine + 24 UDP in the cytosol. isohexadecanoyl-lipoteichoic acid synthesis (n=24), linked, N-acetylglucosamine substituted (EC 2.7.8.-), encoded by BATRDET2_RS01275. MetaNetX MNXR67462.
- 1,2-Diacyl-sn-glycerol (ditetradecanoyl, n-C14:0) + UDPglucose <=> H+ + Monoglucosyl-1,2 dimyristoylglycerol + UDP in the cytosol. Myristoyl-UDP-glucosyltransferase monoglucosyl, encoded by BATRDET2_RS00505 or BATRDET2_RS16540. MetaNetX MNXR80526.
- Monoglucosyl-1,2 dimyristoylglycerol + UDPglucose <=> Diglucosyl-1,2 dimyristoylglycerol + H+ + UDP in the cytosol. Myristoyl-UDP-glucosyltransferase diglucosyl, encoded by BATRDET2_RS16540 or BATRDET2_RS00505. MetaNetX MNXR80517.
- 24 CDPglycerol + Diglucosyl-1,2 dimyristoylglycerol <=> 24 CMP + 24 H+ + Myristoyllipoteichoic acid (n=24), linked, unsubstituted in the cytosol. myristoyl-lipoteichoic acid synthesis (n=24), linked, unsubstituted (EC 2.7.8.12), encoded by BATRDET2_RS11280 or BATRDET2_RS01180 or BATRDET2_RS11270 or BATRDET2_RS01185. MetaNetX MNXR28747.
- 24 D-alanine + 24 ATP + Myristoyllipoteichoic acid (n=24), linked, unsubstituted => 24 AMP + 24 H2O + Myristoyllipoteichoic acid (n=24), linked, D-alanine substituted + 24 Diphosphate in the cytosol. Myristoyl-lipoteichoic acid synthesis n=24 unlinked D-alanine substituted, encoded by BATRDET2_RS07980. MetaNetX MNXR94336.
- Myristoyllipoteichoic acid (n=24), linked, unsubstituted + 24 UDP-N-acetyl-alpha-D-glucosamine(2-) <=> 24 H+ + Myristoyllipoteichoic acid (n=24), linked, N-acetyl-D-glucosamine + 24 UDP in the cytosol. myristoyl-lipoteichoic acid synthesis (n=24), linked, N-acetylglucosamine substituted (EC 2.7.8.-), encoded by BATRDET2_RS01275. MetaNetX MNXR67455.
- dTDP-4-oxo-2,6-dideoxy-D-glucose <=> dTDP-4-oxo-2,6-dideoxy-L-mannose in the cytosol. dTDP-4-oxo-2,6-dideoxy-D-glucose 3,5-epimerase, encoded by BATRDET2_RS12610.
- dTDP-4-oxo-2,6-dideoxy-alpha-D-glucose <=> dTDP-4-oxo-2,6-dideoxy-L-glucose in the cytosol. dTDP-4-oxo-2,6-dideoxy-L-glucose epimerase, encoded by BATRDET2_RS12610.
- D-Glucosamine 1-phosphate <=> D-Glucosamine 6-phosphate in the cytosol. phosphoglucosamine mutase (EC 5.4.2.10), encoded by 720557.3.741_3.peg. MetaNetX MNXR4183.
- 1,2-Diacyl-sn-glycerol (dihexadecanoyl, n-C16:0) + UDPglucose <=> H+ + Monoglucosyl-1,2 dipalmitoylglycerol + UDP in the cytosol. Palmitoyl-UDP-glucosyltransferase monoglucosyl, encoded by BATRDET2_RS00505 or BATRDET2_RS16540. MetaNetX MNXR80525.
- Monoglucosyl-1,2 dipalmitoylglycerol + UDPglucose <=> Diglucosyl-1,2 dipalmitoylglycerol + H+ + UDP in the cytosol. Palmitoyl-UDP-glucosyltransferase diglucosyl, encoded by BATRDET2_RS16540 or BATRDET2_RS00505. MetaNetX MNXR80516.
- 24 CDPglycerol + Diglucosyl-1,2 dipalmitoylglycerol <=> 24 CMP + 24 H+ + Palmitoyllipoteichoic acid (n=24), linked, unsubstituted in the cytosol. palmitoyl-lipoteichoic acid synthesis (n=24), linked, unsubstituted (EC 2.7.8.12), encoded by BATRDET2_RS11280 or BATRDET2_RS11270 or BATRDET2_RS01185 or BATRDET2_RS01180. MetaNetX MNXR28746.
- 24 D-alanine + 24 ATP + Palmitoyllipoteichoic acid (n=24), linked, unsubstituted => 24 AMP + 24 H2O + Palmitoyllipoteichoic acid (n=24), linked, D-alanine substituted + 24 Diphosphate in the cytosol. Palmitoyl-lipoteichoic acid synthesis n=24 unlinked D-alanine substituted, encoded by BATRDET2_RS07980. MetaNetX MNXR28773.
- Palmitoyllipoteichoic acid (n=24), linked, unsubstituted + 24 UDP-N-acetyl-alpha-D-glucosamine(2-) <=> 24 H+ + Palmitoyllipoteichoic acid (n=24), linked, N-acetyl-D-glucosamine + 24 UDP in the cytosol. palmitoyl-lipoteichoic acid synthesis (n=24), linked, N-acetylglucosamine substituted (EC 2.7.8.-), encoded by BATRDET2_RS01275. MetaNetX MNXR67454.
- Glycerol 3-phosphate + Stearoyl-CoA (n-C18:0CoA) => 1-octadecanoyl-sn-glycerol 3-phosphate + CoA in the cytosol. Stearoyl-glycerol-3-phosphate O-acyltransferase, encoded by plsY or (BATRDET2_RS12370 and BATRDET2_RS15015). MetaNetX MNXR92341.
- 1,2-Diacyl-sn-glycerol (dioctadecanoyl, n-C18:0) + UDPglucose => H+ + Monoglucosyl-1,2 distearoylglycerol + UDP in the cytosol. Stearoyl-UDP-glucosyltransferase monoglucosyl, encoded by BATRDET2_RS00505 or BATRDET2_RS16540. MetaNetX MNXR94335.
- Monoglucosyl-1,2 distearoylglycerol + UDPglucose => Diglucosyl-1,2 distearoylglycerol + H+ + UDP in the cytosol. Stearoyl-UDP-glucosyltransferase diglucosyl, encoded by BATRDET2_RS16540 or BATRDET2_RS00505. MetaNetX MNXR80518.
- 24 CDPglycerol + Diglucosyl-1,2 distearoylglycerol <=> 24 CMP + 24 H+ + Stearoyllipoteichoic acid (n=24), linked, unsubstituted in the cytosol. stearoyl-lipoteichoic acid synthesis (n=24), linked, unsubstituted (EC 2.7.8.12), encoded by BATRDET2_RS11270 or BATRDET2_RS01185 or BATRDET2_RS01180 or BATRDET2_RS11280. MetaNetX MNXR28748.
- 24 D-alanine + 24 ATP + Stearoyllipoteichoic acid (n=24), linked, unsubstituted => 24 AMP + 24 H2O + 24 Diphosphate + Stearoyllipoteichoic acid (n=24), linked, D-alanine substituted in the cytosol. Stearoyl-lipoteichoic acid synthesis n=24 unlinked D-alanine substituted, encoded by BATRDET2_RS07980. MetaNetX MNXR28775.
- Stearoyllipoteichoic acid (n=24), linked, unsubstituted + 24 UDP-N-acetyl-alpha-D-glucosamine(2-) <=> 24 H+ + Stearoyllipoteichoic acid (n=24), linked, N-acetyl-D-glucosamine + 24 UDP in the cytosol. stearoyl-lipoteichoic acid synthesis (n=24), linked, N-acetylglucosamine substituted (EC 2.7.8.-), encoded by BATRDET2_RS01275. MetaNetX MNXR67456.
- Glycerol 3-phosphate + Tetradecanoyl-CoA (n-C14:0CoA) <=> 1-tetradecanoyl-sn-glycerol 3-phosphate + CoA in the cytosol. Tetradecanoyl-CoA(myristoyl)-glycerol-3-phosphate O-acyltransferase, encoded by plsY or (BATRDET2_RS15015 and BATRDET2_RS12370). MetaNetX MNXR28660.
- dTDP-4-dehydro-6-deoxy-alpha-D-glucose(2-) + L-glutamate => 2-Oxoglutarate + dTDP-4-amino-4,6-dideoxy-D-galactose in the cytosol. dTDP-4-amino-4,6-dideoxy-D-glucose transaminase (EC 2.6.1.59), encoded by BATRDET2_RS02010. MetaNetX MNXR76035.
- 24 CDPglycerol + Diglucosyl-1,2 dianteisopentadecanoylglycerol <=> Anteisopentadecanoyllipoteichoic acid (n=24), linked, unsubstituted + 24 CMP + 24 H+ in the cytosol. anteisopentadecanoyl-lipoteichoic acid synthesis (n=24), linked, unsubstituted (EC 2.7.8.12), encoded by BATRDET2_RS01185 or BATRDET2_RS11270 or BATRDET2_RS01180 or BATRDET2_RS11280. MetaNetX MNXR28753.
- Anteisopentadecanoyllipoteichoic acid (n=24), linked, unsubstituted + 24 D-alanine + 24 ATP => Anteisopentadecanoyllipoteichoic acid (n=24), linked, D-alanine substituted + 24 AMP + 24 H2O + 24 Diphosphate in the cytosol. Anteisopentadecanoyl-lipoteichoic acid synthesis n=24 unlinked D-alanine substituted, encoded by BATRDET2_RS07980. MetaNetX MNXR80543.
- Anteisopentadecanoyllipoteichoic acid (n=24), linked, unsubstituted + 24 UDP-N-acetyl-alpha-D-glucosamine(2-) <=> Anteisopentadecanoyllipoteichoic acid (n=24), linked, N-acetyl-D-glucosamine + 24 H+ + 24 UDP in the cytosol. anteisopentadecanoyl-lipoteichoic acid synthesis (n=24), linked, N-acetylglucosamine substituted (EC 2.7.8.-), encoded by BATRDET2_RS01275. MetaNetX MNXR67461.
- 24 CDPglycerol + Diglucosyl-1,2 dianteisoheptadecanoylglycerol <=> Anteisoheptadecanoyllipoteichoic acid (n=24), linked, unsubstituted + 24 CMP + 24 H+ in the cytosol. anteisoheptadecanoyl-lipoteichoic acid synthesis (n=24), linked, unsubstituted (EC 2.7.8.12), encoded by BATRDET2_RS01185 or BATRDET2_RS11270 or BATRDET2_RS01180 or BATRDET2_RS11280. MetaNetX MNXR28750.
- Anteisoheptadecanoyllipoteichoic acid (n=24), linked, unsubstituted + 24 D-alanine + 24 ATP => Anteisoheptadecanoyllipoteichoic acid (n=24), linked, D-alanine substituted + 24 AMP + 24 H2O + 24 Diphosphate in the cytosol. Anteisoheptadecanoyl-lipoteichoic acid synthesis n=24 unlinked D-alanine substituted, encoded by BATRDET2_RS07980. MetaNetX MNXR28777.
- Anteisoheptadecanoyllipoteichoic acid (n=24), linked, unsubstituted + 24 UDP-N-acetyl-alpha-D-glucosamine(2-) <=> Anteisoheptadecanoyllipoteichoic acid (n=24), linked, N-acetyl-D-glucosamine + 24 H+ + 24 UDP in the cytosol. anteisoheptadecanoyl-lipoteichoic acid synthesis (n=24), linked, N-acetylglucosamine substituted (EC 2.7.8.-), encoded by BATRDET2_RS01275. MetaNetX MNXR67458.
- H+ + NADPH + UDP-N-acetyl-3-O-(1-carboxyvinyl)-D-glucosamine => NADP+ + UDP-N-acetylmuramate in the cytosol. UDP-N-acetylenolpyruvoylglucosamine reductase (EC 1.1.1.158), encoded by WP_003329050.1 or BATRDET2_RS17505. MetaNetX MNXR55988.
- L-alanine + ATP + UDP-N-acetylmuramate => ADP + H+ + phosphate + UDP-N-acetylmuramoyl-L-alanine in the cytosol. UDP-N-acetylmuramoyl-L-alanine synthetase (EC 6.3.2.8), encoded by BATRDET2_RS13115 or WP_003324990.1. MetaNetX MNXR55986.
- ATP + D-Glutamate + UDP-N-acetylmuramoyl-L-alanine => ADP + H+ + phosphate + UDP-N-acetylmuramoyl-L-alanyl-D-glutamate in the cytosol. UDP-N-acetylmuramoyl-L-alanyl-D-glutamate synthetase (EC 6.3.2.9), encoded by BATRDET2_RS17490 or WP_013390507.1. MetaNetX MNXR5205.
- ATP + L-lysine + UDP-N-acetylmuramoyl-L-alanyl-D-glutamate <=> ADP + H+ + phosphate + UDP-N-acetylmuramoyl-L-alanyl-alpha-D-glutamyl-L-lysine in the cytosol. UDP-N-acetylmuramoyl-L-alanyl-D-glutamate:L-lysine ligase, encoded by BATRDET2_RS04465 or WP_003325408.1.
- meso-2,6-Diaminoheptanedioate + ATP + UDP-N-acetylmuramoyl-L-alanyl-D-glutamate => ADP + H+ + phosphate + UDP-N-acetylmuramoyl-L-alanyl-D-gamma-glutamyl-meso-2,6-diaminopimelate in the cytosol. UDP-N-acetylmuramoyl-L-alanyl-D-glutamyl-meso-2,6-diaminopimelate synthetase (EC 6.3.2.13), encoded by BATRDET2_RS17480. MetaNetX MNXR5186.
- D-Alanyl-D-alanine + ATP + UDP-N-acetylmuramoyl-L-alanyl-D-gamma-glutamyl-meso-2,6-diaminopimelate => ADP + H+ + phosphate + UDP-N-acetylmuramoyl-L-alanyl-D-glutamyl-meso-2,6-diaminopimeloyl-D-alanyl-D-alanine in the cytosol. UDP-N-acetylmuramoyl-L-alanyl-D-glutamyl-meso-2,6-diaminopimeloyl-D-alanyl-D-alanine synthetase (EC 6.3.2.15), no gene assigned. MetaNetX MNXR5251.
- Farnesyl diphosphate + 8 Isopentenyl diphosphate => 8 Diphosphate + Undecaprenyl diphosphate in the cytosol. Undecaprenyl diphosphate synthase (EC 2.5.1.31), encoded by BATRDET2_RS15335. MetaNetX MNXR55990.
- 2-Octaprenyl-6-methoxy-1,4-benzoquinone + S-Adenosyl-L-methionine => 2-Octaprenyl-3-methyl-6-methoxy-1,4-benzoquinone + S-Adenosyl-L-homocysteine + H+ in the cytosol. URFGTT (EC 2.1.1.-), encoded by 720557.3.3155_13.peg. MetaNetX MNXR56039.